Chloroalkane and chloroalkene degradation - Marinobacter sp. CP1
KEGG pathway mari00625
Organism: Marinobacter sp. CP1 (Prokaryotes > Bacteria > other Gammaproteobacteria > Marinobacter)
The steps and any description are KEGG's general ones. This genome's genes are matched to them by orthology.
Only part of this genome's gene assignments is listed here.
Class: Metabolism > Xenobiotics biodegradation and metabolism

## Reactions
* 1,2-Dichloroethane => 2-Chloroethanol. 1,2-Dichloroethane + H2O <=> 2-Chloroethanol + Hydrochloric acid (R05284, EC 3.8.1.5). Catalysed by haloalkane dehalogenase: ACP86_03560, ACP86_14360.
* 2-Chloroethanol => Chloroacetaldehyde. 2-Chloroethanol + 2 Ferricytochrome c <=> Chloroacetaldehyde + 2 Ferrocytochrome c + 2 H+ (R05285, EC 1.1.2.8). Catalysed by alcohol dehydrogenase (cytochrome c): ACP86_06410.
* Chloroacetaldehyde => Chloroacetic acid. Chloroacetaldehyde + NAD+ + H2O <=> Chloroacetic acid + NADH + H+ (R05286, EC 1.2.1.3). Catalysed by aldehyde dehydrogenase (NAD+): ACP86_10465, ACP86_20375.
* Chloroacetic acid => Glycolate. Chloroacetic acid + H2O <=> Glycolate + Hydrochloric acid (R05287, EC 3.8.1.2). Catalysed by 2-haloacid dehalogenase: ACP86_08245.
* trans-1,3-Dichloropropene => trans-3-Chloro-2-propene-1-ol. trans-1,3-Dichloropropene + H2O <=> trans-3-Chloro-2-propene-1-ol + Hydrochloric acid (R05367, EC 3.8.1.5). Catalysed by haloalkane dehalogenase: ACP86_03560, ACP86_14360.
* trans-3-Chloro-2-propene-1-ol => trans-3-Chloroallyl aldehyde. trans-3-Chloro-2-propene-1-ol + NAD+ <=> trans-3-Chloroallyl aldehyde + NADH + H+ (R05233, EC 1.1.1.1). Catalysed by S-(hydroxymethyl)glutathione dehydrogenase / alcohol dehydrogenase: ACP86_10755; alcohol dehydrogenase, propanol-preferring: ACP86_19570.
* trans-3-Chloroallyl aldehyde => trans-3-Chloroacrylic acid. trans-3-Chloroallyl aldehyde + H2O <=> trans-3-Chloroacrylic acid + 2 H+ (R05237, EC 1.2.1.3). Catalysed by aldehyde dehydrogenase (NAD+): ACP86_10465, ACP86_20375.
* cis-1,3-Dichloropropene => cis-3-Chloro-2-propene-1-ol. cis-1,3-Dichloropropene + H2O <=> cis-3-Chloro-2-propene-1-ol + Hydrochloric acid (R05368, EC 3.8.1.5). Catalysed by haloalkane dehalogenase: ACP86_03560, ACP86_14360.
* cis-3-Chloro-2-propene-1-ol => cis-3-Chloroallyl aldehyde. cis-3-Chloro-2-propene-1-ol + NAD+ <=> cis-3-Chloroallyl aldehyde + NADH + H+ (R05234, EC 1.1.1.1). Catalysed by S-(hydroxymethyl)glutathione dehydrogenase / alcohol dehydrogenase: ACP86_10755; alcohol dehydrogenase, propanol-preferring: ACP86_19570.
* cis-3-Chloroallyl aldehyde => cis-3-Chloroacrylic acid. cis-3-Chloroallyl aldehyde + H2O <=> cis-3-Chloroacrylic acid + 2 H+ (R05238, EC 1.2.1.3). Catalysed by aldehyde dehydrogenase (NAD+): ACP86_10465, ACP86_20375.
